One subsystem of gimme_rna_output (diCenzo-GC/Tn-Core), a genome-scale metabolic model of an organism or community that the file does not name: 21 reactions and 22 genes.
The model file names no subsystems; reactions are grouped by the subsystem or pathway that their identifiers have in BiGG, VMH, KEGG or MetaCyc, so a group may be only a fragment of its pathway.

1. L-Alanyl-tRNA(Ala) synthetase, EC 6.1.1.7
   H+ + ATP + L-Alanine + tRNA(Ala) -> PPi + AMP + L-Alanyl-tRNA  (cytosol)
   Genes: smc00475
   Note: PROTEIN_ASSOCIATION:Sc00475;PROTEIN_CLASS:6.1.1.7

2. L-Arginyl-tRNA(Arg) synthetase, EC 6.1.1.19
   H+ + ATP + L-Arginine + tRNA(Arg) -> PPi + AMP + L-Arginyl-tRNA  (cytosol)
   Genes: smc02073
   Note: PROTEIN_ASSOCIATION:argS;PROTEIN_CLASS:6.1.1.19

3. L-Aspartyl-tRNA(Asn) synthetase, EC 6.1.1.23
   H+ + ATP + L-Aspartate + tRNA(Asp) -> PPi + AMP + Asp-tRNA(Asn)  (cytosol)
   Genes: unknown gene
   Note: PROTEIN_ASSOCIATION:Unknown;PROTEIN_CLASS:6.1.1.23

4. L-Aspartyl-tRNA(Asn) amidotransferase, EC 6.3.5.6
   ATP + H2O + L-Asparagine + Asp-tRNA(Asn) -> H+ + ADP + Phosphate + L-Glutamate + Asn-tRNA(Asn)  (cytosol)
   Genes: smc01350 and smc01352 and smc01353
   Note: PROTEIN_ASSOCIATION:(gatB and gatA and gatC);PROTEIN_CLASS:6.3.5.6

5. L-Glutamyl-tRNA(Gln) synthetase, EC 6.1.1.24
   H+ + ATP + L-Glutamate + tRNA(Gln) -> PPi + AMP + Glu-tRNA(Gln)  (cytosol)
   Genes: unknown gene
   Note: PROTEIN_ASSOCIATION:Unknown;PROTEIN_CLASS:6.1.1.23

6. L-Glutamyl-tRNA(Gln) amidotransferase, EC 6.3.5.7
   ATP + H2O + L-Glutamine + Glu-tRNA(Gln) -> H+ + ADP + Phosphate + L-Glutamate + Gln-tRNA(Gln)  (cytosol)
   Genes: smc01350 and smc01352 and smc01353
   Note: PROTEIN_ASSOCIATION:(gatB and gatA and gatC);PROTEIN_CLASS:6.3.5.7

7. L-Aspartyl-tRNA(Asp) synthetase, EC 6.1.1.12, 6.1.1.23
   H+ + ATP + L-Aspartate + tRNA(Asp) -> PPi + AMP + L-Aspartyl-tRNA(Asp)  (cytosol)
   Genes: smc01756
   Note: PROTEIN_ASSOCIATION:aspS;PROTEIN_CLASS:6.1.1.12

8. L-Cysteinyl-tRNA(Cys) synthetase, EC 6.1.1.16
   H+ + ATP + L-Cysteine + tRNA(Cys) -> PPi + AMP + L-Cysteinyl-tRNA(Cys)  (cytosol)
   Genes: smc02551
   Note: PROTEIN_ASSOCIATION:cysS;PROTEIN_CLASS:6.1.1.16

9. L-Glycyl-tRNA(Gly) synthetase, EC 6.1.1.14
   Glycine + H+ + ATP + tRNA(Gly) -> PPi + AMP + Glycyl-tRNA(Gly)  (cytosol)
   Genes: smc00851 and smc00855
   Note: PROTEIN_ASSOCIATION:(GlyS and GlyQ);PROTEIN_CLASS:6.1.1.14

10. L-Isoleucyl:tRNA(Ile) synthetase, EC 6.1.1.5
   H+ + ATP + L-Isoleucine + tRNA(Ile) -> PPi + AMP + L-Isoleucyl-tRNA(Ile)  (cytosol)
   Genes: smc00908
   Note: PROTEIN_ASSOCIATION:ileS;PROTEIN_CLASS:6.1.1.5

11. L-Leucyl-tRNA(Leu) synthetase, EC 6.1.1.4
   H+ + ATP + L-Leucine + tRNA(Leu) -> PPi + AMP + L-Leucyl-tRNA  (cytosol)
   Genes: smc02804
   Note: PROTEIN_ASSOCIATION:leuS;PROTEIN_CLASS:6.1.1.4

12. L-Lysyl-tRNA(Lys) synthetase, EC 6.1.1.6
   H+ + ATP + L-Lysine + tRNA(Lys) -> PPi + AMP + L-Lysyl-tRNA  (cytosol)
   Genes: smc03173
   Note: PROTEIN_ASSOCIATION:lysS;PROTEIN_CLASS:6.1.1.6

13. L-Methionyl-tRNA(Met) synthetase, EC 6.1.1.10
   H+ + ATP + L-Methionine + tRNA(Met) -> PPi + AMP + L-Methionyl-tRNA  (cytosol)
   Genes: smc01192
   Note: PROTEIN_ASSOCIATION:metG;PROTEIN_CLASS:6.1.1.10

14. L-Phenylalanyl-tRNA(Phe) synthetase, EC 6.1.1.20
   H+ + ATP + L-Phenylalanine + tRNA(Phe) -> PPi + AMP + L-Phenylalanyl-tRNA(Phe)  (cytosol)
   Genes: smc00365 and smc00366
   Note: PROTEIN_ASSOCIATION:(PheS and PheT);PROTEIN_CLASS:6.1.1.20

15. L-Prolyl-tRNA(Pro) synthetase, EC 6.1.1.15
   H+ + ATP + L-Proline + tRNA(Pro) -> PPi + AMP + L-Prolyl-tRNA(Pro)  (cytosol)
   Genes: smc01934
   Note: PROTEIN_ASSOCIATION:proS;PROTEIN_CLASS:6.1.1.15

16. L-Seryl-tRNA(Ser) synthetase, EC 6.1.1.11
   H+ + ATP + L-Serine + tRNA(Ser) -> PPi + AMP + L-Seryl-tRNA(Ser)  (cytosol)
   Genes: smc02064
   Note: PROTEIN_ASSOCIATION:serS;PROTEIN_CLASS:6.1.1.11

17. L-Threonyl-tRNA(Thr) synthetase, EC 6.1.1.3
   L-Threonine + H+ + ATP + tRNA(Thr) -> PPi + AMP + L-Threonyl-tRNA(Thr)  (cytosol)
   Genes: smc01010
   Note: PROTEIN_ASSOCIATION:thrS;PROTEIN_CLASS:6.1.1.3

18. L-Tryptophanyl-tRNA(Trp) synthetase, EC 6.1.1.2
   H+ + ATP + L-Tryptophan + tRNA(Trp) -> PPi + AMP + L-Tryptophanyl-tRNA(Trp)  (cytosol)
   Genes: smc01121
   Note: PROTEIN_ASSOCIATION:trpS;PROTEIN_CLASS:6.1.1.2

19. L-Tyrosyl-tRNA(Tyr) synthetase, EC 6.1.1.1
   H+ + ATP + L-Tyrosine + tRNA(Tyr) -> PPi + AMP + L-Tyrosyl-tRNA(Tyr)  (cytosol)
   Genes: smc00526
   Note: PROTEIN_ASSOCIATION:tyrS;PROTEIN_CLASS:6.1.1.1

20. L-Valyl-tRNA(Val) synthetase, EC 6.1.1.9
   H+ + ATP + L-Valine + tRNA(Val) -> PPi + AMP + L-Valyl-tRNA(Val)  (cytosol)
   Genes: smc02080
   Note: PROTEIN_ASSOCIATION:valS;PROTEIN_CLASS:6.1.1.9

21. L-Histidyl-tRNA(His) synthetase, EC 6.1.1.21
   H+ + ATP + L-Histidine + tRNA(His) -> PPi + AMP + L-Histidyl-tRNA(His)  (cytosol)
   Genes: smc00919
   Note: PROTEIN_ASSOCIATION:hisS;PROTEIN_CLASS:6.1.1.21

Genes: smc00475, smc02073, smc01350, smc01352, smc01353, smc01756, smc02551, smc00851, smc00855, smc00908, smc02804, smc03173, smc01192, smc00365, smc00366, smc01934, smc02064, smc01010, smc01121, smc00526, smc02080, smc00919

Subsystem: Aminoacyl-tRNA biosynthesis